One subsystem of Path2Models BMID000000142716, a genome-scale metabolic model of Helicobacter pylori Puno120: 4 reactions and 1 gene.
The model assigns no subsystems; reactions are grouped by the KEGG pathway of their KEGG reaction, so a group may be only a fragment of its pathway. Arrows are two-way because the pipeline did not curate directions.

1. Plasmanylcholine 2-acylhydrolase, EC 3.1.1.4
   1-alkyl-sn-glycero-3-phosphocholine + fatty acid anion <-> 2-acyl-1-alkyl-sn-glycero-3-phosphocholine + H2O  (intracellular)
   Genes: HPPN120_02425

2. Acyl-CoA:1-alkyl-sn-glycero-3-phosphocholine O-acyltransferase, EC 2.3.1.23, 2.3.1.63
   1-alkyl-sn-glycero-3-phosphocholine + acyl-CoA <-> CoA + 2-acyl-1-alkyl-sn-glycero-3-phosphocholine  (intracellular)
   Genes: HPPN120_02425

3. Plasmenylethanolamine 2-acylhydrolase, EC 3.1.1.4
   1-(alk-1-enyl)-sn-glycero-3-phosphoethanolamine + fatty acid anion <-> 1-(alk-1-enyl)-2-acyl-sn-glycero-3-phosphoethanolamine + H2O  (intracellular)
   Genes: HPPN120_02425

4. Acyl-CoA:1-alkenylglycerophosphoethanolamine O-acyltransferase, EC 2.3.1.121
   CoA + 1-(alk-1-enyl)-2-acyl-sn-glycero-3-phosphoethanolamine <-> acyl-CoA + 1-(alk-1-enyl)-sn-glycero-3-phosphoethanolamine  (intracellular)
   Genes: HPPN120_02425

Subsystem: Ether lipid metabolism